AGORA2 Escherichia coli 99 0839: Arginine and proline metabolism
Organism: Escherichia coli 99 0839
44 reactions and 71 genes.

1. 1-Pyrroline-4-hydroxy-2-carboxylate aminohydrolase (decyclizing) (1P4H2CBXLAH), EC 3.5.4.22
   1-Pyrroline-4-hydroxy-2-carboxylate + H2O + H+ <=> 2,5-Dioxopentanoate + Ammonium  (cytosol)
   Genes: BC42_RS20770

2. 5-deoxyadenosine nuclosidase (5DOAN)
   5-Deoxyadenosine + H2O => 5-deoxyribose + Adenine  (cytosol)

3. Trans-aconitate methyltransferase (ACONMT), EC 2.1.1.144
   trans-Aconitate + S-Adenosyl-L-methionine => E-3-carboxy-2-pentenedioate 6-methyl ester + S-Adenosyl-L-homocysteine  (cytosol)
   Genes: WP_001286577.1 or BC42_RS14575

4. S-Adenosyl-L-methionine:[myelin-basic-protein]-arginine N-omega methyltransferase (MBPAOMT)
   S-Adenosyl-L-methionine + [Myeline basic protein] L-arginine <=> S-Adenosyl-L-homocysteine + H+ + [Myeline basic protein] N(omega)-methyl-L-arginine  (cytosol)
   Genes: WP_000096047.1

5. acetylornithine transaminase (ACOTA), EC 2.6.1.11
   N(2)-acetyl-L-ornithine + 2-Oxoglutarate <=> 2-acetamido-5-oxopentanoate + L-glutamate  (cytosol)
   Genes: 1005432.3.4720_7.peg

6. glutamate 5-kinase (GLU5K), EC 2.7.2.11
   ATP + L-glutamate => ADP + L-Glutamate 5-phosphate  (cytosol)
   Genes: 1005432.3.3945.peg

7. Glutamate-5-semialdehyde dehydrogenase, reversible (G5SDr), EC 1.2.1.41
   L-Glutamate 5-phosphate + H+ + NADPH <=> L-Glutamate 5-semialdehyde + NADP+ + phosphate  (cytosol)
   Genes: BC42_RS05830

8. ornithine transacetylase (ORNTAC), EC 2.3.1.35
   N(2)-acetyl-L-ornithine + L-glutamate <=> N-acetyl-L-glutamate(2-) + Ornithine  (cytosol)
   Genes: 1005432.3.4719.peg

9. acetylglutamate kinase (ACGK), EC 2.7.2.8
   N-acetyl-L-glutamate(2-) + ATP => N-acetyl-L-gamma-glutamyl phosphate(3-) + ADP  (cytosol)
   Genes: (BC42_RS02300 or WP_001295507.1) or (WP_001295507.1 or BC42_RS02300)

10. L-Arginine:glycine amidinotransferase (ARGAMDTR)
   4-Aminobutanoate + L-arginine <=> 4-Guanidinobutanoate + Ornithine  (cytosol)
   Genes: BC42_RS00070 or BC42_RS09315 or BC42_RS02360 or BC42_RS18780

11. Adenosylmethionine Decarboxylase (ADMDC), EC 4.1.1.50
   S-Adenosyl-L-methionine + H+ => S-Adenosylmethioninamine + CO2  (cytosol)
   Genes: BC42_RS22400

12. allophanate hydrolase (ALPHNH), EC 3.5.1.54
   Allophanate + H2O + 3 H+ => 2 CO2 + 2 Ammonium  (cytosol)
   Genes: BC42_RS19465 and BC42_RS19460

13. amidase (AMID), EC 3.5.1.4
   4-Guanidinobutanamide + H2O => 4-Guanidinobutanoate + Ammonium  (cytosol)
   Genes: BC42_RS21840

14. amidase (AMID2), EC 3.5.1.4
   H2O + 2-Phenylacetamide => Ammonium + phenylacetate  (cytosol)
   Genes: BC42_RS21840

15. amidase (AMID4), EC 3.5.1.4
   Acetamide + H2O => Acetate + Ammonium  (cytosol)
   Genes: BC42_RS21840

16. amidase (AMID5), EC 3.5.1.4
   Acrylamide + H2O => acrylate + Ammonium  (cytosol)
   Genes: BC42_RS21840

17. arginine decarboxylase (ARGDC), EC 4.1.1.19
   L-arginine + H+ => agmatinium(2+) + CO2  (cytosol)
   Genes: BC42_RS01615 or BC42_RS01385 or (WP_001295380.1 or WP_000978640.1)

18. agmatinase (AGMT), EC 3.5.3.11
   agmatinium(2+) + H2O => Putrescine + Urea  (cytosol)
   Genes: BC42_RS01375 or WP_000105566.1

19. Spermidine:putrescine 4-aminobutyltransferase (PSCNABT)
   Putrescine + Spermidine <=> trimethylenediaminium + Homospermidine  (cytosol)
   Genes: BC42_RS02400 or WP_001301705.1

20. Putrescine:putrescine 4-aminobutyltransferase (ammonia-forming) (PTRCABT)
   2 Putrescine <=> Homospermidine + Ammonium  (cytosol)
   Genes: WP_001301705.1 or BC42_RS02400

21. Putrescine Transaminase (PTRCTA), EC 2.6.1.29
   2-Oxoglutarate + Putrescine => 4-Aminobutanal + L-glutamate  (cytosol)
   Genes: WP_001297164.1 or BC42_RS06755

22. urease (UREA), EC 3.5.1.5
   H2O + 2 H+ + Urea => CO2 + 2 Ammonium  (cytosol)
   Genes: (BC42_RS17425 and BC42_RS17415 and BC42_RS17420) or ((BC42_RS17410 or WP_000966485.1) and BC42_RS17430 and (WP_001142971.1 or BC42_RS17405) and (WP_001021389.1 or BC42_RS17400))

23. Arginine racemase (ARGR)
   L-arginine <=> D-arginine  (cytosol)
   Genes: BC42_RS09765 or BC42_RS02855

24. Arginine succinyltransferase (AST), EC 2.3.1.109
   L-arginine + Succinyl-CoA => CoA + H+ + N2-Succinyl-L-arginine  (cytosol)
   Genes: BC42_RS13490 or WP_000989419.1

25. Succinylarginine dihydrolase (SADH), EC 2.6.1.69
   2 H2O + 2 H+ + N2-Succinyl-L-arginine => CO2 + 2 Ammonium + N2-Succinyl-L-ornithine  (cytosol)
   Genes: WP_000995025.1 or BC42_RS13500

26. Succinylornithine transaminase (SOTA), EC 2.6.1.81
   2-Oxoglutarate + N2-Succinyl-L-ornithine => L-glutamate + N2-Succinyl-L-glutamate 5-semialdehyde  (cytosol)
   Genes: BC42_RS13485

27. Succinylglutamic semialdehyde dehydrogenase (SGSAD), EC 1.2.1.71
   H2O + NAD+ + N2-Succinyl-L-glutamate 5-semialdehyde => 2 H+ + NADH + N2-Succinyl-L-glutamate  (cytosol)
   Genes: BC42_RS13495

28. Succinylglutamate desuccinylase (SGDS), EC 3.5.1.96
   H2O + N2-Succinyl-L-glutamate => L-glutamate + Succinate  (cytosol)
   Genes: (BC42_RS13505 or WP_000368529.1) or (BC42_RS13505 or WP_000368529.1)

29. Carbamate kinase (CBMK)
   ATP + CO2 + Ammonium => ADP + Carbamoyl phosphate + 2 H+  (cytosol)
   Genes: WP_000038002.1 or BC42_RS21220 or BC42_RS20220 or WP_000661633.1 or WP_000855395.1

30. N-acetylornithine carbamoyltransferase (ACOCT), EC 2.1.3.9
   N(2)-acetyl-L-ornithine + Carbamoyl phosphate => N-Acetyl-L-citrulline + phosphate  (cytosol)
   Genes: BC42_RS01365 or BC42_RS09310 or WP_000087304.1 or WP_000098609.1

31. Creatinine iminohydrolase (CRTNIH)
   creatinine + H2O + H+ <=> N-Methylhydantoin + Ammonium  (cytosol)
   Genes: WP_001176295.1 or BC42_RS15435

32. L-Erythro-4-Hydroxyglutamate:2-Oxoglutarate Aminotransferase (EHGLAT), EC 2.6.1.1
   2-Oxoglutarate + erythro-4-hydroxy-L-glutamate(1-) => 4-hydroxy-2-oxoglutarate(2-) + L-glutamate  (cytosol)
   Genes: BC42_RS18215

33. 2-dehydro-3-deoxy-phosphogluconate aldolase (DDPGA), EC 4.1.2.14
   4-hydroxy-2-oxoglutarate(2-) <=> glyoxylate + Pyruvate  (cytosol)
   Genes: (BC42_RS12950 and BC42_RS12950) or BC42_RS12950

34. gamma-glutamyl-gamma aminobutyric acid dehydrogenase (GGGABADr), EC 1.2.1.-
   gamma-glutamyl-gamma-butyraldehyde + H2O + NADP+ <=> gamma-glutamyl-gamma aminobutyric acid + 2 H+ + NADPH  (cytosol)
   Genes: BC42_RS15300 or (BC42_RS04970 or WP_000799956.1)

35. Gamma-glutamyl-gamma aminobutyric acid dehydrogenase, NAD (GGGABARr), EC 1.2.1.-
   gamma-glutamyl-gamma-butyraldehyde + H2O + NAD+ <=> gamma-glutamyl-gamma aminobutyric acid + 2 H+ + NADH  (cytosol)
   Genes: BC42_RS15300 or (BC42_RS04970 or WP_000799956.1)

36. methylthioadenosine nucleosidase (MTAN), EC 3.2.2.16
   5-Methylthioadenosine + H2O => 5-Methylthio-D-ribose + Adenine  (cytosol)
   Genes: BC42_RS22220 and BC42_RS22220

37. L-ProlineNADP+ 5-oxidoreductase (P5CRyr), EC 1.5.1.2
   NADP+ + L-proline <=> 1-Pyrroline-5-carboxylate + 2 H+ + NADPH  (cytosol)
   Genes: BC42_RS20920 or WP_001301911.1

38. L-ProlineNAD+ 5-Oxidoreductase (PRO1x), EC 1.5.1.2, 1.5.99.8
   NAD+ + L-proline => 1-Pyrroline-5-carboxylate + 2 H+ + NADH  (cytosol)
   Genes: WP_001301911.1 or BC42_RS20920

39. Proline Dehydrogenase (PROD2), EC 1.5.-.-, 1.5.99.8
   FAD + L-proline => 1-Pyrroline-5-carboxylate + FADH2 + H+  (cytosol)
   Genes: BC42_RS17690

40. Proline dehydrogenase (trans-4-Hydroxy-L-proline) (PROD3), EC 1.5.99.8
   trans-4-hydroxy-L-proline + FAD <=> L-1-Pyrroline-3-hydroxy-5-carboxylate + FADH2 + H+  (cytosol)
   Genes: BC42_RS17690

41. Glutathionylspermidine amidase (GSPMDA), EC 3.5.1.78
   Glutathionylspermidine + H2O => Reduced glutathione + Spermidine  (cytosol)
   Genes: BC42_RS07145

42. Glutathionylspermidine synthetase (GSPMDS), EC 6.3.1.8
   ATP + Reduced glutathione + Spermidine => ADP + Glutathionylspermidine + H+ + phosphate  (cytosol)
   Genes: BC42_RS07145

43. Spermidine acetyltransferase (SPMDAT1), EC 2.3.1.57
   Acetyl-CoA + Spermidine => N(1)-acetylspermidinium(2+) + CoA + H+  (cytosol)
   Genes: WP_001138581.1 or BC42_RS14285

44. Spermidine acetyltransferase (N8) (SPMDAT2), EC 2.3.1.57, 2.6.1.29
   Acetyl-CoA + Spermidine => CoA + H+ + N(8)-acetylspermidinium(2+)  (cytosol)
   Genes: WP_001138581.1 or BC42_RS14285